Pathway: Metabolic pathways - Mycobacteroides abscessus subsp. massiliense GO 06 (part 5 of 8)
KEGG pathway mmv01100
Organism: Mycobacteroides abscessus subsp. massiliense GO 06 (Prokaryotes > Bacteria > Actinomycetota > Mycobacteroides)
The steps and any description are KEGG's general ones. This genome's genes are matched to them by orthology.

F420 biosynthesis, archaea (module M00378, partly present)
2) 5-Amino-5-(4-hydroxybenzyl)-6-(D-ribitylimino)-5,6-dihydrouracil <=> 7,8-Didemethyl-8-hydroxy-5-deazariboflavin. 5-Amino-5-(4-hydroxybenzyl)-6-(D-ribitylimino)-5,6-dihydrouracil + S-Adenosyl-L-methionine <=> 7,8-Didemethyl-8-hydroxy-5-deazariboflavin + Ammonia + L-Methionine + 5'-Deoxyadenosine (R12162, EC 4.3.1.32). Catalysed by FO synthase: fbiC.
3) New starting compound: (2S)-2-Phospholactate <=> (2S)-Lactyl-2-diphospho-5'-guanosine. (2S)-2-Phospholactate + GTP <=> (2S)-Lactyl-2-diphospho-5'-guanosine + Diphosphate (R09397, EC 2.7.7.68). Catalysed by 2-phospho-L-lactate/phosphoenolpyruvate guanylyltransferase: MYCMA_1808.
4) (2S)-Lactyl-2-diphospho-5'-guanosine + 7,8-Didemethyl-8-hydroxy-5-deazariboflavin <=> Coenzyme F420-0. 7,8-Didemethyl-8-hydroxy-5-deazariboflavin + (2S)-Lactyl-2-diphospho-5'-guanosine <=> Coenzyme F420-0 + GMP (R09398, EC 2.7.8.28). Catalysed by LPPG:FO 2-phospho-L-lactate transferase: MYCMA_05825.
5) Coenzyme F420-0 <=> Coenzyme F420-1. Coenzyme F420-0 + GTP + L-Glutamate <=> Coenzyme F420-1 + GDP + Orthophosphate (R09399, EC 6.3.2.31). Catalysed by dehydro coenzyme F420 reductase / coenzyme F420-0:L-glutamate ligase / coenzyme F420-1:gamma-L-glutamate ligase: MYCMA_1979.
6) Coenzyme F420-1 <=> Coenzyme F420. Coenzyme F420-1 + GTP + L-Glutamate <=> Coenzyme F420 + GDP + Orthophosphate (R09400, EC 6.3.2.34). Catalysed by dehydro coenzyme F420 reductase / coenzyme F420-0:L-glutamate ligase / coenzyme F420-1:gamma-L-glutamate ligase: MYCMA_1979.

Thiamine biosynthesis, prokaryotes, AIR (+ DXP/glycine) => TMP/TPP (module M00895, partly present)
1) Sulfur-carrier protein <=> Adenylyl-[sulfur-carrier protein]. Reaction R07459. No gene is listed for this step.
2) Adenylyl-[sulfur-carrier protein] <=> Thiocarboxy-[sulfur-carrier protein]. Reaction R07461. No gene is listed for this step.
3) New starting compound: Glycine <=> Iminoglycine. Glycine + Oxygen <=> Iminoglycine + Hydrogen peroxide (R07463, EC 1.4.3.19). Catalysed by glycine oxidase: MYCMA_2347.
4) 1-Deoxy-D-xylulose 5-phosphate + Iminoglycine + Thiocarboxy-[sulfur-carrier protein] <=> 2-[(2R,5Z)-2-Carboxy-4-methylthiazol-5(2H)-ylidene]ethyl phosphate. 1-Deoxy-D-xylulose 5-phosphate + Iminoglycine + Thiocarboxy-[sulfur-carrier protein] <=> 2-[(2R,5Z)-2-Carboxy-4-methylthiazol-5(2H)-ylidene]ethyl phosphate + Sulfur-carrier protein + 2 H2O (R10247, EC 2.8.1.10). Catalysed by thiazole synthase: thiG (MYCMA_2346).
5) 2-[(2R,5Z)-2-Carboxy-4-methylthiazol-5(2H)-ylidene]ethyl phosphate <=> 2-(2-Carboxy-4-methylthiazol-5-yl)ethyl phosphate. Reaction R09977. No gene is listed for this step.
6) New starting compound: Aminoimidazole ribotide <=> 4-Amino-2-methyl-5-(phosphooxymethyl)pyrimidine. Aminoimidazole ribotide + S-Adenosyl-L-methionine <=> 4-Amino-2-methyl-5-(phosphooxymethyl)pyrimidine + 5'-Deoxyadenosine + L-Methionine + Formate + CO (R03472, EC 4.1.99.17). Catalysed by phosphomethylpyrimidine synthase: MYCMA_2333.
7) 4-Amino-2-methyl-5-(phosphooxymethyl)pyrimidine <=> 4-Amino-5-hydroxymethyl-2-methylpyrimidine diphosphate. ATP + 4-Amino-2-methyl-5-(phosphooxymethyl)pyrimidine <=> ADP + 4-Amino-5-hydroxymethyl-2-methylpyrimidine diphosphate (R04509, EC 2.7.4.7). Catalysed by hydroxymethylpyrimidine/phosphomethylpyrimidine kinase: MYCMA_2334.
8) 4-Amino-5-hydroxymethyl-2-methylpyrimidine diphosphate + 2-(2-Carboxy-4-methylthiazol-5-yl)ethyl phosphate <=> Thiamin monophosphate. 4-Amino-5-hydroxymethyl-2-methylpyrimidine diphosphate + 2-(2-Carboxy-4-methylthiazol-5-yl)ethyl phosphate <=> Thiamin monophosphate + Diphosphate + CO2 (R10712, EC 2.5.1.3). Catalysed by thiamine-phosphate pyrophosphorylase: MYCMA_2348.
9) Thiamin monophosphate <=> Thiamin diphosphate. ATP + Thiamin monophosphate <=> ADP + Thiamin diphosphate (R00617, EC 2.7.4.16). Catalysed by thiamine-monophosphate kinase: MYCMA_1804.

Glyoxylate cycle (module M00012, partly present)
1) Acetyl-CoA + Oxaloacetate <=> Citrate. Reaction R00351 (MYCMA_0485, gltA, MYCMA_2552), as in step 1 of module M00009.
2) Citrate <=> cis-Aconitate. Reaction R01325 (MYCMA_1493), as in step 2 of module M00009.
3) cis-Aconitate <=> Isocitrate. Reaction R01900 (MYCMA_1493), as in step 2 of module M00009.
4) Isocitrate <=> Glyoxylate. Isocitrate <=> Succinate + Glyoxylate (R00479, EC 4.1.3.1). Catalysed by isocitrate/methylisocitrate lyase: MYCMA_2280.
5) Acetyl-CoA + Glyoxylate <=> (S)-Malate. (S)-Malate + CoA <=> Acetyl-CoA + H2O + Glyoxylate (R00472, EC 2.3.3.9). Catalysed by malate synthase: MYCMA_1308.
6) (S)-Malate <=> Oxaloacetate. Reaction R00342. No gene is listed for this step.

Purine degradation, xanthine => urea (module M00546, partly present)
1) Xanthine <=> Urate. Reaction R02103 or R02107. No gene is listed for this step.
2) Urate <=> 5-Hydroxyisourate. Urate + Oxygen + H2O <=> 5-Hydroxyisourate + Hydrogen peroxide (R02106, EC 1.7.3.3). Catalysed by urate oxidase: MYCMA_1623.
3) 5-Hydroxyisourate <=> 5-Hydroxy-2-oxo-4-ureido-2,5-dihydro-1H-imidazole-5-carboxylate. 5-Hydroxyisourate + H2O <=> 5-Hydroxy-2-oxo-4-ureido-2,5-dihydro-1H-imidazole-5-carboxylate (R06601, EC 3.5.2.17). Catalysed by 5-hydroxyisourate hydrolase: MYCMA_07625.
4) 5-Hydroxy-2-oxo-4-ureido-2,5-dihydro-1H-imidazole-5-carboxylate <=> (S)-Allantoin. 5-Hydroxy-2-oxo-4-ureido-2,5-dihydro-1H-imidazole-5-carboxylate <=> (S)-Allantoin + CO2 (R06604, EC 4.1.1.97). Catalysed by 2-oxo-4-hydroxy-4-carboxy-5-ureidoimidazoline decarboxylase: MYCMA_07620, MYCMA_12775.
5) (S)-Allantoin <=> Allantoate. (S)-Allantoin + H2O <=> Allantoate (R02425, EC 3.5.2.5). Catalysed by allantoinase: MYCMA_07605.
6) Allantoate <=> Urea. Allantoate + H2O <=> (S)-Ureidoglycolate + Urea (R02422, EC 3.5.3.4). Catalysed by allantoicase: MYCMA_1627.

Pyrimidine degradation, uracil => beta-alanine, thymine => 3-aminoisobutanoate (module M00046, partly present)
1) Uracil <=> 5,6-Dihydrouracil. Reaction R00978 or R00977. No gene is listed for this step.
2) 5,6-Dihydrouracil <=> 3-Ureidopropionate. 5,6-Dihydrouracil + H2O <=> 3-Ureidopropionate (R02269, EC 3.5.2.2). Catalysed by dihydropyrimidinase: MYCMA_1549.
3) 3-Ureidopropionate <=> beta-Alanine. 3-Ureidopropionate + H2O <=> beta-Alanine + CO2 + Ammonia (R00905, EC 3.5.1.6). Catalysed by beta-ureidopropionase: MYCMA_1550.
4) New starting compound: Thymine <=> (R)-5,6-Dihydrothymine. Reaction R01415 or R11026. No gene is listed for this step.
5) (R)-5,6-Dihydrothymine <=> (R)-3-Ureidoisobutyrate. (R)-5,6-Dihydrothymine + H2O <=> (R)-3-Ureidoisobutyrate (R03055, EC 3.5.2.2). Catalysed by dihydropyrimidinase: MYCMA_1549.
6) (R)-3-Ureidoisobutyrate <=> (R)-3-Amino-2-methylpropanoate. (R)-3-Ureidoisobutyrate + H2O <=> (R)-3-Amino-2-methylpropanoate + CO2 + Ammonia (R04666, EC 3.5.1.6). Catalysed by beta-ureidopropionase: MYCMA_1550.

Molybdenum cofactor biosynthesis, GTP => molybdenum cofactor (module M00880, partly present)
1) GTP <=> (8S)-3',8-Cyclo-7,8-dihydroguanosine 5'-triphosphate. GTP + S-Adenosyl-L-methionine + Reduced acceptor <=> (8S)-3',8-Cyclo-7,8-dihydroguanosine 5'-triphosphate + 5'-Deoxyadenosine + L-Methionine + Acceptor (R09394, EC 4.1.99.22). Catalysed by GTP 3',8-cyclase: MYCMA_0445.
2) (8S)-3',8-Cyclo-7,8-dihydroguanosine 5'-triphosphate <=> Precursor Z. (8S)-3',8-Cyclo-7,8-dihydroguanosine 5'-triphosphate + H2O <=> Precursor Z + Diphosphate (R11372, EC 4.6.1.17). Catalysed by cyclic pyranopterin monophosphate synthase: MYCMA_0442.
3) Precursor Z <=> Molybdopterin. Precursor Z + 2 Thiocarboxy-[sulfur-carrier protein] <=> Molybdopterin + 2 Sulfur-carrier protein (R09395, EC 2.8.1.12). Catalysed by molybdopterin synthase catalytic subunit: MYCMA_0444.
4) Molybdopterin <=> Adenylated molybdopterin. Reaction R09726. No gene is listed for this step.
5) Adenylated molybdopterin <=> Molybdoenzyme molybdenum cofactor. Adenylated molybdopterin + Molybdate <=> Molybdoenzyme molybdenum cofactor + AMP + H2O (R09735, EC 2.10.1.1). Catalysed by molybdopterin molybdotransferase: MYCMA_0336, MYCMA_0582.

Phenylalanine biosynthesis, chorismate => phenylpyruvate => phenylalanine (module M00024, partly present)
1) Chorismate <=> Prephenate (R01715, EC 5.4.99.5). Catalysed by chorismate mutase: MYCMA_11720.
2) Prephenate <=> Phenylpyruvate. Prephenate <=> Phenylpyruvate + H2O + CO2 (R01373, EC 4.2.1.51). Catalysed by prephenate dehydratase: MYCMA_0079.
3) Phenylpyruvate <=> L-Phenylalanine. L-Phenylalanine + 2-Oxoglutarate <=> Phenylpyruvate + L-Glutamate (R00694, EC 2.6.1.9). Catalysed by histidinol-phosphate aminotransferase: MYCMA_0132, MYCMA_1146, MYCMA_1451.

Methionine degradation (module M00035, partly present)
1) L-Methionine <=> S-Adenosyl-L-methionine. Orthophosphate + Diphosphate + S-Adenosyl-L-methionine <=> ATP + L-Methionine + H2O (R00177, EC 2.5.1.6). Catalysed by S-adenosylmethionine synthetase: MYCMA_1551.
2) S-Adenosyl-L-methionine <=> S-Adenosyl-L-homocysteine. Reaction R04858. No gene is listed for this step.
3) S-Adenosyl-L-homocysteine <=> L-Homocysteine. S-Adenosyl-L-homocysteine + H2O <=> Adenosine + L-Homocysteine (R00192, EC 3.13.2.1). Catalysed by adenosylhomocysteinase: MYCMA_1973.
4) L-Serine + L-Homocysteine <=> L-Cystathionine. Reaction R01290 (MYCMA_0636), as in step 1 of module M00338.

C1-unit interconversion, prokaryotes (module M00140, partly present)
1) Tetrahydrofolate <=> 5,10-Methylenetetrahydrofolate. 5,10-Methylenetetrahydrofolate + Glycine + H2O <=> Tetrahydrofolate + L-Serine (R00945, EC 2.1.2.1). Catalysed by glycine hydroxymethyltransferase: MYCMA_0663.
2) 5,10-Methylenetetrahydrofolate <=> 5,10-Methenyltetrahydrofolate. 5,10-Methylenetetrahydrofolate + NADP+ <=> 5,10-Methenyltetrahydrofolate + NADPH (R01220, EC 1.5.1.5). Catalysed by methylenetetrahydrofolate dehydrogenase (NADP+) / methenyltetrahydrofolate cyclohydrolase: MYCMA_2030.
3) 5,10-Methenyltetrahydrofolate <=> 10-Formyltetrahydrofolate. 5,10-Methenyltetrahydrofolate + H2O <=> 10-Formyltetrahydrofolate + H+ (R01655, EC 3.5.4.9). Catalysed by methylenetetrahydrofolate dehydrogenase (NADP+) / methenyltetrahydrofolate cyclohydrolase: MYCMA_2030.
4) 10-Formyltetrahydrofolate <=> Tetrahydrofolate. Reaction R00943. No gene is listed for this step.

Isoleucine biosynthesis, pyruvate => 2-oxobutanoate (module M00535, partly present)
1) Pyruvate <=> (R)-2-Methylmalate. Reaction R07399. No gene is listed for this step.
2) (R)-2-Methylmalate <=> 2-Methylmaleate. (R)-2-Methylmalate <=> 2-Methylmaleate + H2O (R03896, EC 4.2.1.35). Catalysed by 3-isopropylmalate/(R)-2-methylmalate dehydratase large subunit: MYCMA_02825, MYCMA_1813; 3-isopropylmalate/(R)-2-methylmalate dehydratase small subunit: MYCMA_02820, MYCMA_1812.
3) 2-Methylmaleate <=> D-erythro-3-Methylmalate. 2-Methylmaleate + H2O <=> D-erythro-3-Methylmalate (R03898, EC 4.2.1.35). Catalysed by 3-isopropylmalate/(R)-2-methylmalate dehydratase large subunit: MYCMA_02825, MYCMA_1813; 3-isopropylmalate/(R)-2-methylmalate dehydratase small subunit: MYCMA_02820, MYCMA_1812.
4) D-erythro-3-Methylmalate <=> 2-Oxobutanoate. 2-Oxobutanoate + CO2 + NADH + H+ <=> D-erythro-3-Methylmalate + NAD+ (R00994, EC 1.1.1.85). Catalysed by 3-isopropylmalate dehydrogenase: MYCMA_1818.

Thiamine salvage pathway, HMP/HET => TMP (module M00899, partly present)
1) 5-(2-Hydroxyethyl)-4-methylthiazole <=> 4-Methyl-5-(2-phosphooxyethyl)thiazole. Reaction R04448. No gene is listed for this step.
2) New starting compound: 4-Amino-5-hydroxymethyl-2-methylpyrimidine <=> 4-Amino-2-methyl-5-(phosphooxymethyl)pyrimidine. ATP + 4-Amino-5-hydroxymethyl-2-methylpyrimidine <=> ADP + 4-Amino-2-methyl-5-(phosphooxymethyl)pyrimidine (R03471, EC 2.7.1.49). Catalysed by hydroxymethylpyrimidine/phosphomethylpyrimidine kinase: MYCMA_2334.
3) 4-Amino-2-methyl-5-(phosphooxymethyl)pyrimidine <=> 4-Amino-5-hydroxymethyl-2-methylpyrimidine diphosphate. Reaction R04509 (MYCMA_2334), as in step 7 of module M00895.
4) 4-Amino-5-hydroxymethyl-2-methylpyrimidine diphosphate + 4-Methyl-5-(2-phosphooxyethyl)thiazole <=> Thiamin monophosphate. 4-Amino-5-hydroxymethyl-2-methylpyrimidine diphosphate + 4-Methyl-5-(2-phosphooxyethyl)thiazole <=> Diphosphate + Thiamin monophosphate (R03223, EC 2.5.1.3). Catalysed by thiamine-phosphate pyrophosphorylase: MYCMA_2348.

Glycogen degradation, glycogen => glucose-6P (module M00855, partly present)
1) Starch <=> D-Glucose 1-phosphate. Starch + Orthophosphate <=> Amylose + D-Glucose 1-phosphate (R02111, EC 2.4.1.1). Catalysed by glycogen phosphorylase: MYCMA_0795, MYCMA_0956.
2) D-Glucose 1-phosphate <=> D-Glucose 6-phosphate (R08639, EC 5.4.2.2). Catalysed by phosphoglucomutase: MYCMA_1900.

Guanine ribonucleotide degradation, GMP => Urate (module M00959, partly present)
1) GMP <=> Guanosine. Reaction R01227. No gene is listed for this step.
2) Guanosine <=> Guanine. Guanosine + Orthophosphate <=> Guanine + alpha-D-Ribose 1-phosphate (R02147, EC 2.4.2.1). Catalysed by purine-nucleoside phosphorylase: MYCMA_2012; purine-nucleoside/S-methyl-5'-thioadenosine phosphorylase / adenosine deaminase: MYCMA_09780.
3) Guanine <=> Xanthine. Guanine + H2O <=> Xanthine + Ammonia (R01676, EC 3.5.4.3). Catalysed by guanine deaminase: MYCMA_1621.
4) Xanthine <=> Urate. Reaction R02103 or R02107. No gene is listed for this step.

Further reactions
(25R)-3alpha,7alpha,12alpha-Trihydroxy-5beta-cholestan-26-oyl-CoA <=> (25S)-3alpha,7alpha,12alpha-Trihydroxy-5beta-cholestan-26-oyl-CoA (R08734, EC 5.1.99.4). Catalysed by alpha-methylacyl-CoA racemase: MYCMA_0433.
(25R)-3alpha,7alpha-Dihydroxy-5beta-cholestanoyl-CoA <=> (25S)-3alpha,7alpha-Dihydroxy-5beta-cholestanoyl-CoA (R08739, EC 5.1.99.4). Catalysed by alpha-methylacyl-CoA racemase: MYCMA_0433.
Obtusifoliol <=> 4alpha-Methyl-5alpha-ergosta-8,14,24(28)-trien-3beta-ol. Obtusifoliol + 3 [Reduced NADPH---hemoprotein reductase] + 3 Oxygen <=> 4alpha-Methyl-5alpha-ergosta-8,14,24(28)-trien-3beta-ol + Formate + 3 [Oxidized NADPH---hemoprotein reductase] + 4 H2O (R05731, EC 1.14.14.154). Catalysed by sterol 14alpha-demethylase: MYCMA_0649.
3-Hydroxypropionyl-CoA <=> Propenoyl-CoA. 3-Hydroxypropionyl-CoA <=> Propenoyl-CoA + H2O (R03045, EC 4.2.1.17). Catalysed by enoyl-CoA hydratase: MYCMA_0628, MYCMA_1496, MYCMA_1864; 3-hydroxyacyl-CoA dehydrogenase / enoyl-CoA hydratase / 3-hydroxybutyryl-CoA epimerase: MYCMA_0437.
Lanosterol <=> 4,4-Dimethyl-5alpha-cholesta-8,14,24-trien-3beta-ol. Lanosterol + 3 [Reduced NADPH---hemoprotein reductase] + 3 Oxygen <=> 4,4-Dimethyl-5alpha-cholesta-8,14,24-trien-3beta-ol + Formate + 3 [Oxidized NADPH---hemoprotein reductase] + 4 H2O (R05640, EC 1.14.14.154). Catalysed by sterol 14alpha-demethylase: MYCMA_0649.
2-Hydroxy-2,4-pentadienoate <=> 4-Hydroxy-2-oxopentanoate. 2-Hydroxy-2,4-pentadienoate + H2O <=> 4-Hydroxy-2-oxopentanoate (R02601, EC 4.2.1.80). Catalysed by 2-keto-4-pentenoate hydratase: MYCMA_0324.
4-Hydroxy-2-oxopentanoate <=> Pyruvate + Acetaldehyde. Acetaldehyde + Pyruvate <=> 4-Hydroxy-2-oxopentanoate (R00750, EC 4.1.3.39). Catalysed by 4-hydroxy 2-oxovalerate aldolase: MYCMA_0326.
Acetaldehyde <=> Acetyl-CoA. Acetaldehyde + CoA + NAD+ <=> Acetyl-CoA + NADH + H+ (R00228, EC 1.2.1.10). Catalysed by acetaldehyde dehydrogenase: MYCMA_0325.
OPC8-CoA <=> trans-2-Enoyl-OPC8-CoA. OPC8-CoA + FAD <=> trans-2-Enoyl-OPC8-CoA + FADH2 (R07888, EC 1.3.3.6). Catalysed by acyl-CoA oxidase: MYCMA_05880.
3-Oxo-OPC8-CoA <=> OPC6-CoA. OPC6-CoA + Acetyl-CoA <=> CoA + 3-Oxo-OPC8-CoA (R07891, EC 2.3.1.16). Catalysed by acetyl-CoA acyltransferase: MYCMA_0309, MYCMA_0318, MYCMA_0532, MYCMA_0962, MYCMA_13235, MYCMA_1903.
OPC6-CoA <=> trans-2-Enoyl-OPC6-CoA. OPC6-CoA + FAD <=> trans-2-Enoyl-OPC6-CoA + FADH2 (R07892, EC 1.3.3.6). Catalysed by acyl-CoA oxidase: MYCMA_05880.
3-Oxo-OPC6-CoA <=> OPC4-CoA. OPC4-CoA + Acetyl-CoA <=> CoA + 3-Oxo-OPC6-CoA (R07895, EC 2.3.1.16). Catalysed by acetyl-CoA acyltransferase: MYCMA_0309, MYCMA_0318, MYCMA_0532, MYCMA_0962, MYCMA_13235, MYCMA_1903.
OPC4-CoA <=> trans-2-Enoyl-OPC4-CoA. OPC4-CoA + FAD <=> trans-2-Enoyl-OPC4-CoA + FADH2 (R07896, EC 1.3.3.6). Catalysed by acyl-CoA oxidase: MYCMA_05880.
3-Oxo-OPC4-CoA <=> (+)-7-Isojasmonic acid CoA. (+)-7-Isojasmonic acid CoA + Acetyl-CoA <=> CoA + 3-Oxo-OPC4-CoA (R07899, EC 2.3.1.16). Catalysed by acetyl-CoA acyltransferase: MYCMA_0309, MYCMA_0318, MYCMA_0532, MYCMA_0962, MYCMA_13235, MYCMA_1903.
Pyruvate <=> Oxaloacetate. ATP + Pyruvate + HCO3- <=> ADP + Orthophosphate + Oxaloacetate (R00344, EC 6.4.1.1). Catalysed by pyruvate carboxylase: MYCMA_1795.
(2S)-Ethylmalonyl-CoA <=> (2R)-Ethylmalonyl-CoA (R09979, EC 5.1.99.1). Catalysed by methylmalonyl-CoA/ethylmalonyl-CoA epimerase: MYCMA_0789.
2-Oxoglutarate <=> L-Glutamate. L-Glutamate + NADP+ + H2O <=> 2-Oxoglutarate + Ammonia + NADPH + H+ (R00248, EC 1.4.1.13, 1.4.1.4). Catalysed by glutamate dehydrogenase (NADP+): MYCMA_2095; glutamate synthase (NADPH) large chain: MYCMA_0057, MYCMA_08975; glutamate synthase (NADPH) small chain: gltD (MYCMA_0058).
D-Erythrose 4-phosphate + Glycerone phosphate <=> Sedoheptulose 1,7-bisphosphate. Sedoheptulose 1,7-bisphosphate <=> Glycerone phosphate + D-Erythrose 4-phosphate (R01829, EC 4.1.2.13). Catalysed by fructose-bisphosphate aldolase, class II: MYCMA_2367.
5'-Methylthioadenosine <=> S-Methyl-5-thio-D-ribose 1-phosphate. 5'-Methylthioadenosine + Orthophosphate <=> Adenine + S-Methyl-5-thio-D-ribose 1-phosphate (R01402, EC 2.4.2.28). Catalysed by 5'-methylthioadenosine phosphorylase: MYCMA_2200; purine-nucleoside/S-methyl-5'-thioadenosine phosphorylase / adenosine deaminase: MYCMA_09780.
Cobalt-sirohydrochlorin <=> Cobalt-factor III. Cobalt-sirohydrochlorin + S-Adenosyl-L-methionine <=> Cobalt-factor III + S-Adenosyl-L-homocysteine (R05808, EC 2.1.1.151). Catalysed by precorrin-2 C20-methyltransferase / precorrin-3B C17-methyltransferase: MYCMA_09545.
Cobalt-precorrin 4 <=> Cobalt-precorrin 5A. Cobalt-precorrin 4 + S-Adenosyl-L-methionine <=> Cobalt-precorrin 5A + S-Adenosyl-L-homocysteine (R05810, EC 2.1.1.271). Catalysed by precorrin-4/cobalt-precorrin-4 C11-methyltransferase: MYCMA_1167.
Cobalt-precorrin 6 <=> Cobalt-dihydro-precorrin 6. Cobalt-precorrin 6 + NADH + H+ <=> Cobalt-dihydro-precorrin 6 + NAD+ (R05812, EC 1.3.1.106). Catalysed by precorrin-6A/cobalt-precorrin-6A reductase: MYCMA_1168.
Cobalt-dihydro-precorrin 6 <=> Cobalt-precorrin 7. Cobalt-dihydro-precorrin 6 + S-Adenosyl-L-methionine <=> Cobalt-precorrin 7 + S-Adenosyl-L-homocysteine + CO2 (R07774, EC 2.1.1.196). Catalysed by precorrin-6B C5,15-methyltransferase / cobalt-precorrin-6B C5,C15-methyltransferase: MYCMA_1166.
Cobalt-precorrin 7 <=> Cobalt-precorrin 8. Cobalt-precorrin 7 + S-Adenosyl-L-methionine <=> Cobalt-precorrin 8 + S-Adenosyl-L-homocysteine (R07775, EC 2.1.1.289). Catalysed by precorrin-6B C5,15-methyltransferase / cobalt-precorrin-6B C5,C15-methyltransferase: MYCMA_1166.
Cobalt-precorrin 8 <=> Cobyrinate (R05814, EC 5.4.99.60). Catalysed by precorrin-8X/cobalt-precorrin-8 methylmutase: MYCMA_1170.
Cobyrinate <=> Cob(II)yrinate a,c diamide. Cobyrinate + 2 L-Glutamine + 2 ATP + 2 H2O <=> Cob(II)yrinate a,c diamide + 2 L-Glutamate + 2 ADP + 2 Orthophosphate (R05815, EC 6.3.5.11). Catalysed by cobyrinic acid a,c-diamide synthase: MYCMA_1731.
Chorismate <=> 2-Amino-2-deoxyisochorismate. 2-Amino-2-deoxyisochorismate + L-Glutamate <=> Chorismate + L-Glutamine (R08956, EC 2.6.1.86). Catalysed by 2-amino-4-deoxychorismate synthase: MYCMA_0160.
2-Amino-2-deoxyisochorismate <=> (5S,6S)-6-Amino-5-hydroxycyclohexa-1,3-diene-1-carboxylate. 2-Amino-2-deoxyisochorismate + H2O <=> (5S,6S)-6-Amino-5-hydroxycyclohexa-1,3-diene-1-carboxylate + Pyruvate (R11463, EC 3.3.2.15). Catalysed by trans-2,3-dihydro-3-hydroxyanthranilic acid synthase: MYCMA_0159.
5-Methylphenazine-1-carboxylate <=> Pyocyanine. 5-Methylphenazine-1-carboxylate + NADH + Oxygen <=> Pyocyanine + NAD+ + CO2 + H2O (R11346, EC 1.14.13.218). Catalysed by 5-methylphenazine-1-carboxylate 1-monooxygenase: MYCMA_1195.
Dolichyl phosphate D-mannose + [Protein]-L-serine <=> (Man)1 (Ser/Thr)1. Dolichyl phosphate D-mannose + [Protein]-L-serine <=> Dolichyl phosphate + G13027 (R07620, EC 2.4.1.109). Catalysed by dolichyl-phosphate-mannose-protein mannosyltransferase: MYCMA_0590.
L-2-Aminoadipate 6-semialdehyde <=> L-2-Aminoadipate (R13037). Catalysed by L-aminoadipate-semialdehyde dehydrogenase: MYCMA_2005.
D-Glycerate <=> 2-Phospho-D-glycerate. D-Glycerate + ATP <=> 2-Phospho-D-glycerate + ADP (R08572, EC 2.7.1.165). Catalysed by glycerate 2-kinase: MYCMA_1021.
2-Phosphoglycolate <=> Glycolate. 2-Phosphoglycolate + H2O <=> Glycolate + Orthophosphate (R01334, EC 3.1.3.18). Catalysed by phosphoglycolate phosphatase: MYCMA_0983.
Glycolate + Oxygen <=> Glyoxylate + Hydrogen peroxide (R00475, EC 1.1.3.15). Catalysed by glycolate dehydrogenase FAD-linked subunit: MYCMA_0743.
Malonyl-[acp] methyl ester <=> 3-Ketoglutaryl-[acp] methyl ester. Malonyl-[acp] methyl ester + Malonyl-[acyl-carrier protein] <=> 3-Ketoglutaryl-[acp] methyl ester + CO2 + Acyl-carrier protein (R10115, EC 2.3.1.179). Catalysed by 3-oxoacyl-[acyl-carrier-protein] synthase II: MYCMA_09720, MYCMA_1062.
3-Ketoglutaryl-[acp] methyl ester <=> 3-Hydroxyglutaryl-[acp] methyl ester. 3-Ketoglutaryl-[acp] methyl ester + NADPH + H+ <=> 3-Hydroxyglutaryl-[acp] methyl ester + NADP+ (R10116, EC 1.1.1.100). Catalysed by 3-oxoacyl-[acyl-carrier protein] reductase: MYCMA_0307, MYCMA_0502, MYCMA_1064, MYCMA_12205, fabG.
Glutaryl-[acp] methyl ester <=> 3-Ketopimeloyl-[acp] methyl ester. Glutaryl-[acp] methyl ester + Malonyl-[acyl-carrier protein] <=> 3-Ketopimeloyl-[acp] methyl ester + CO2 + Acyl-carrier protein (R10119, EC 2.3.1.179). Catalysed by 3-oxoacyl-[acyl-carrier-protein] synthase II: MYCMA_09720, MYCMA_1062.
3-Ketopimeloyl-[acp] methyl ester <=> 3-Hydroxypimeloyl-[acp] methyl ester. 3-Ketopimeloyl-[acp] methyl ester + NADPH + H+ <=> 3-Hydroxypimeloyl-[acp] methyl ester + NADP+ (R10120, EC 1.1.1.100). Catalysed by 3-oxoacyl-[acyl-carrier protein] reductase: MYCMA_0307, MYCMA_0502, MYCMA_1064, MYCMA_12205, fabG.
D-Ribulose 1-phosphate <=> Glycerone phosphate. D-Ribulose 1-phosphate <=> Glycerone phosphate + Glycolaldehyde (R12696, EC 4.1.2.17). Catalysed by L-fuculose-phosphate aldolase: MYCMA_0556.
2-Methoxy-6-all-trans-polyprenyl-1,4-benzoquinol <=> 5-Methoxy-2-methyl-3-(all-trans-polyprenyl)benzene-1,4-diol. S-Adenosyl-L-methionine + 2-Methoxy-6-all-trans-polyprenyl-1,4-benzoquinol <=> S-Adenosyl-L-homocysteine + 5-Methoxy-2-methyl-3-(all-trans-polyprenyl)benzene-1,4-diol (R09737, EC 2.1.1.201). Catalysed by demethylmenaquinone methyltransferase / 2-methoxy-6-polyprenyl-1,4-benzoquinol methylase: MYCMA_2186.
UDP-glucose <=> UDP-glucuronate. UDP-glucose + H2O + 2 NAD+ <=> UDP-glucuronate + 2 NADH + 2 H+ (R00286, EC 1.1.1.22). Catalysed by UDPglucose 6-dehydrogenase: MYCMA_2386.
trans-3-Hydroxycinnamate <=> trans-2,3-Dihydroxycinnamate. trans-3-Hydroxycinnamate + Oxygen + NADH + H+ <=> trans-2,3-Dihydroxycinnamate + H2O + NAD+ (R06787, EC 1.14.13.127). Catalysed by 3-(3-hydroxy-phenyl)propionate hydroxylase: MYCMA_08595.
4-Methylbenzyl alcohol <=> p-Tolualdehyde. 4-Methylbenzyl alcohol + NAD+ <=> p-Tolualdehyde + NADH + H+ (R05282, EC 1.1.1.90). Catalysed by aryl-alcohol dehydrogenase: MYCMA_2438.
2-Methylbenzyl alcohol <=> 2-Methylbenzaldehyde. 2-Methylbenzyl alcohol + NAD+ <=> 2-Methylbenzaldehyde + NADH + H+ (R05348, EC 1.1.1.90). Catalysed by aryl-alcohol dehydrogenase: MYCMA_2438.
3-Methylbenzyl alcohol <=> 3-Methylbenzaldehyde. 3-Methylbenzyl alcohol + NAD+ <=> 3-Methylbenzaldehyde + NADH + H+ (R05347, EC 1.1.1.90). Catalysed by aryl-alcohol dehydrogenase: MYCMA_2438.
Tetracycline <=> Chlortetracycline. Tetracycline + FADH2 + Cl- + Oxygen + H+ <=> Chlortetracycline + FAD + 2 H2O (R11478, EC 1.14.19.49). Catalysed by tetracycline 7-halogenase / FADH2 O2-dependent halogenase: MYCMA_09365.
2-(1,2-Epoxy-1,2-dihydrophenyl)acetyl-CoA <=> 2-Oxepin-2(3H)-ylideneacetyl-CoA (R09837, EC 5.3.3.18). Catalysed by 2-(1,2-epoxy-1,2-dihydrophenyl)acetyl-CoA isomerase: MYCMA_06675.
3-Oxo-5,6-dehydrosuberyl-CoA <=> 5-Carboxy-2-pentenoyl-CoA. 3-Oxo-5,6-dehydrosuberyl-CoA + CoA <=> 5-Carboxy-2-pentenoyl-CoA + Acetyl-CoA (R09839, EC 2.3.1.223). Catalysed by 2-(1,2-epoxy-1,2-dihydrophenyl)acetyl-CoA isomerase: MYCMA_06675.
5-Carboxy-2-pentenoyl-CoA <=> (3S)-3-Hydroxyadipyl-CoA. 5-Carboxy-2-pentenoyl-CoA + H2O <=> (3S)-3-Hydroxyadipyl-CoA (R06942, EC 4.2.1.17). Catalysed by enoyl-CoA hydratase: MYCMA_0628, MYCMA_1496, MYCMA_1864; 3-hydroxyacyl-CoA dehydrogenase / enoyl-CoA hydratase / 3-hydroxybutyryl-CoA epimerase: MYCMA_0437.
(3S)-3-Hydroxyadipyl-CoA <=> 3-Oxoadipyl-CoA. (3S)-3-Hydroxyadipyl-CoA + NAD+ <=> 3-Oxoadipyl-CoA + NADH + H+ (R06941, EC 1.1.1.157, 1.1.1.35). Catalysed by 3-hydroxybutyryl-CoA dehydrogenase: MYCMA_0402, MYCMA_2279; 3-hydroxyacyl-CoA dehydrogenase / enoyl-CoA hydratase / 3-hydroxybutyryl-CoA epimerase: MYCMA_0437.
3-Oxoadipyl-CoA <=> Succinyl-CoA. Succinyl-CoA + Acetyl-CoA <=> CoA + 3-Oxoadipyl-CoA (R00829, EC 2.3.1.16). Catalysed by acetyl-CoA acyltransferase: MYCMA_0309, MYCMA_0318, MYCMA_0532, MYCMA_0962, MYCMA_13235, MYCMA_1903.
Pyruvate <=> L-Alanine. L-Alanine + 2-Oxoglutarate <=> Pyruvate + L-Glutamate (R00258, EC 2.6.1.2). Catalysed by alanine-synthesizing transaminase: MYCMA_2385.
(6Z,9Z,12Z,15Z,18Z,21Z)-Tetracosahexaenoyl-CoA => (2E,6Z,9Z,12Z,15Z,18Z,21Z)-Tetracosaheptaenoyl-CoA. (6Z,9Z,12Z,15Z,18Z,21Z)-Tetracosahexaenoyl-CoA + Oxygen <=> (2E,6Z,9Z,12Z,15Z,18Z,21Z)-Tetracosaheptaenoyl-CoA + Hydrogen peroxide (R07934, EC 1.3.3.6). Catalysed by acyl-CoA oxidase: MYCMA_05880.
(6Z,9Z,12Z,15Z,18Z)-Tetracosapentaenoyl-CoA => (2E,6Z,9Z,12Z,15Z,18Z)-Tetracosahexaenoyl-CoA. (6Z,9Z,12Z,15Z,18Z)-Tetracosapentaenoyl-CoA + Oxygen <=> (2E,6Z,9Z,12Z,15Z,18Z)-Tetracosahexaenoyl-CoA + Hydrogen peroxide (R07950, EC 1.3.3.6). Catalysed by acyl-CoA oxidase: MYCMA_05880.
Anthraniloyl-CoA <=> 2-Methylquinolin-4-ol. Anthraniloyl-CoA + 2 Malonyl-CoA <=> 2-Methylquinolin-4-ol + 3 CO2 + 3 CoA (R12049, EC 2.3.1.-). Catalysed by acyl carrier protein: MYCMA_03365, MYCMA_0970, MYCMA_10335.
Indoleglycerol phosphate <=> Indole. Indoleglycerol phosphate <=> Indole + D-Glyceraldehyde 3-phosphate (R02340, EC 4.2.1.20). Catalysed by tryptophan synthase alpha chain: MYCMA_1432; tryptophan synthase beta chain: MYCMA_1433.
Acetate <=> Acetyl-CoA. ATP + Acetate + CoA <=> AMP + Diphosphate + Acetyl-CoA (R00235, EC 6.2.1.1). Catalysed by acetyl-CoA synthetase: MYCMA_0219.
5,10-Methylenetetrahydrofolate <=> 5-Methyltetrahydrofolate. 5-Methyltetrahydrofolate + NAD+ <=> 5,10-Methylenetetrahydrofolate + NADH + H+ (R07168, EC 1.5.1.54). Catalysed by methylenetetrahydrofolate reductase (NADH): MYCMA_1044.
2-Oxo-3-hydroxy-4-phosphobutanoate <=> O-Phospho-4-hydroxy-L-threonine. O-Phospho-4-hydroxy-L-threonine + 2-Oxoglutarate <=> 2-Oxo-3-hydroxy-4-phosphobutanoate + L-Glutamate (R05085, EC 2.6.1.52). Catalysed by phosphoserine aminotransferase: MYCMA_0481.
Pyridoxine phosphate <=> Pyridoxal phosphate. Pyridoxine phosphate + Oxygen <=> Hydrogen peroxide + Pyridoxal phosphate (R00278, EC 1.4.3.5). Catalysed by pyridoxamine 5'-phosphate oxidase: MYCMA_0486, MYCMA_05385.
L-4-Hydroxyphenylglycine + L-Arginine + L-Serine <=> Nocardicin G. 5 ATP + 3 L-4-Hydroxyphenylglycine + L-Arginine + L-Serine + H2O <=> 5 AMP + 5 Diphosphate + Nocardicin G + L-4-Hydroxyphenylglycyl-L-arginine (R10880). Catalysed by MbtH protein: MYCMA_09440.
Cadaverine <=> 5-Aminopentanal. Cadaverine + 2-Oxoglutarate <=> 5-Aminopentanal + L-Glutamate (R12214, EC 2.6.1.82). Catalysed by putrescine aminotransferase: MYCMA_1226.
Adenosine <=> Inosine. Adenosine + H2O <=> Inosine + Ammonia (R01560, EC 3.5.4.4). Catalysed by adenosine deaminase: MYCMA_2016; purine-nucleoside/S-methyl-5'-thioadenosine phosphorylase / adenosine deaminase: MYCMA_09780.
Inosine <=> Hypoxanthine. Inosine + Orthophosphate <=> Hypoxanthine + alpha-D-Ribose 1-phosphate (R01863, EC 2.4.2.1). Catalysed by purine-nucleoside phosphorylase: MYCMA_2012; purine-nucleoside/S-methyl-5'-thioadenosine phosphorylase / adenosine deaminase: MYCMA_09780.
Thiamin monophosphate <=> Thiamine. Thiamin monophosphate + H2O <=> Thiamine + Orthophosphate (R02135, EC 3.1.3.1, 3.1.3.100). Catalysed by alkaline phosphatase: MYCMA_13885; ribosome biogenesis GTPase / thiamine phosphate phosphatase: MYCMA_1948.
2-trans,6-trans-Farnesal <=> Farnesoic acid. 2-trans,6-trans-Farnesal + NAD+ + H2O <=> Farnesoic acid + NADH + H+ (R08146, EC 1.2.1.3). Catalysed by aldehyde dehydrogenase (NAD+): MYCMA_0653, MYCMA_2484, MYCMA_2541.
Maleic acid <=> Fumarate (R01087, EC 5.2.1.1). Catalysed by maleate isomerase: MYCMA_04045.
Starch <=> Maltodextrin. Starch + n H2O <=> (n+1) Maltodextrin (R11261, EC 3.2.1.68). Catalysed by isoamylase: MYCMA_1467.
L-Threonine <=> 2-Oxobutanoate. L-Threonine <=> 2-Oxobutanoate + Ammonia (R00996, EC 4.3.1.19). Catalysed by threonine dehydratase: MYCMA_0639, MYCMA_1468.
L-Tyrosine <=> 3-(4-Hydroxyphenyl)pyruvate. L-Tyrosine + 2-Oxoglutarate <=> 3-(4-Hydroxyphenyl)pyruvate + L-Glutamate (R00734, EC 2.6.1.9). Catalysed by histidinol-phosphate aminotransferase: MYCMA_0132, MYCMA_1146, MYCMA_1451.
Propanoyl-CoA <=> Propenoyl-CoA. Propanoyl-CoA + Oxygen <=> Propenoyl-CoA + Hydrogen peroxide (R12356, EC 1.3.3.6). Catalysed by acyl-CoA oxidase: MYCMA_05880.
3-Oxopropanoate <=> Acetyl-CoA. 3-Oxopropanoate + CoA + NAD+ <=> Acetyl-CoA + CO2 + NADH + H+ (R00705, EC 1.2.1.18, 1.2.1.27). Catalysed by malonate-semialdehyde dehydrogenase (acetylating) / methylmalonate-semialdehyde dehydrogenase: MYCMA_0632.
3-Oxopropanoate <=> Acetyl-CoA. 3-Oxopropanoate + CoA + NADP+ <=> Acetyl-CoA + CO2 + NADPH + H+ (R00706, EC 1.2.1.18). Catalysed by malonate-semialdehyde dehydrogenase (acetylating) / methylmalonate-semialdehyde dehydrogenase: MYCMA_0632.
Octaketide bicyclic intermediate <=> (S)-Chiral alcohol. Octaketide bicyclic intermediate + NADPH + H+ <=> (S)-Chiral alcohol + NADP+ (R09306, EC 1.1.1.-). Catalysed by ketoreductase RED1: MYCMA_0403.
(S)-Chiral alcohol <=> (S)-Hemiketal (R09307). Catalysed by ketoreductase RED1: MYCMA_0403.
(S)-Hemiketal <=> (S)-DNPA. (S)-Hemiketal <=> (S)-DNPA + H2O (R09308, EC 4.2.1.-). Catalysed by ketoreductase RED1: MYCMA_0403.
